# 2-Oxocarboxylic acid metabolism - Pseudomonas yamanorum
KEGG pathway pym01210
Organism: Pseudomonas yamanorum (Prokaryotes > Bacteria > other Gammaproteobacteria > Pseudomonas)
Projected from a reference pathway through KEGG orthologs, so not all of it need apply to this organism.
Class: Pathway map

2-Oxocarboxylic acids, also called 2-oxo acids and alpha-keto acids, are the most elementary set of metabolites that includes pyruvate (2-oxopropanoate), 2-oxobutanoate, oxaloacetate (2-oxosuccinate) and 2-oxoglutarate. This diagram illustrates the architecture of chain extension and modification reaction modules for 2-oxocarboxylic acids. The chain extension module RM001 is a tricarboxylic pathway where acetyl-CoA derived carbon is used to extend the chain length by one. The chain modification modules RM002 (including RM032) and RM033, together with a reductive amination step (RC00006 or RC00036), generate basic and branched-chain amino acids, respectively. The modification module RM030 is used in the biosynthesis of glucosinolates, a class of plant secondary metabolites, for conversion to oxime followed by addition of thio-glucose moiety. Furthermore, the chain extension from 2-oxoadipate to 2-oxosuberate is followed by coenzyme B biosynthesis in methonogenic archaea.

[Valine/isoleucine biosynthesis, pyruvate => valine / 2-oxobutanoate => isoleucine (module M00019, complete in this genome)]
(1) Pyruvate => (S)-2-Acetolactate. (S)-2-Acetolactate + CO2 <=> 2 Pyruvate (R00226, EC 2.2.1.6). Catalysed by acetolactate synthase I/II/III large subunit: AK972_4474, AK972_5114; acetolactate synthase I/III small subunit: AK972_5113.
(2) (S)-2-Acetolactate <=> 3-Hydroxy-3-methyl-2-oxobutanoic acid (R05071, EC 1.1.1.86). Catalysed by ketol-acid reductoisomerase: AK972_5112.
(3) 3-Hydroxy-3-methyl-2-oxobutanoic acid => (R)-2,3-Dihydroxy-3-methylbutanoate. (R)-2,3-Dihydroxy-3-methylbutanoate + NADP+ <=> 3-Hydroxy-3-methyl-2-oxobutanoic acid + NADPH + H+ (R04440, EC 1.1.1.86). Catalysed by ketol-acid reductoisomerase: AK972_5112.
  Alternative to steps 2-3: (S)-2-Acetolactate => (R)-2,3-Dihydroxy-3-methylbutanoate. (R)-2,3-Dihydroxy-3-methylbutanoate + NADP+ <=> (S)-2-Acetolactate + NADPH + H+ (R04439, EC 1.1.1.86). Catalysed by ketol-acid reductoisomerase: AK972_5112.
(4) (R)-2,3-Dihydroxy-3-methylbutanoate => 3-Methyl-2-oxobutanoic acid. (R)-2,3-Dihydroxy-3-methylbutanoate <=> 3-Methyl-2-oxobutanoic acid + H2O (R04441, EC 4.2.1.9). Catalysed by dihydroxy-acid dehydratase: AK972_0130.
(5) 3-Methyl-2-oxobutanoic acid <=> L-Valine. L-Valine + 2-Oxoglutarate <=> 3-Methyl-2-oxobutanoic acid + L-Glutamate (R01214, EC 2.6.1.42). Catalysed by branched-chain amino acid aminotransferase: AK972_1818.
(6) New starting compound: 2-Oxobutanoate => (S)-2-Aceto-2-hydroxybutanoate. Pyruvate + 2-Oxobutanoate <=> (S)-2-Aceto-2-hydroxybutanoate + CO2 (R08648, EC 2.2.1.6). Catalysed by acetolactate synthase I/II/III large subunit: AK972_4474, AK972_5114; acetolactate synthase I/III small subunit: AK972_5113.
(7) (S)-2-Aceto-2-hydroxybutanoate <=> (R)-3-Hydroxy-3-methyl-2-oxopentanoate (R05069, EC 1.1.1.86). Catalysed by ketol-acid reductoisomerase: AK972_5112.
(8) (R)-3-Hydroxy-3-methyl-2-oxopentanoate => (R)-2,3-Dihydroxy-3-methylpentanoate. (R)-2,3-Dihydroxy-3-methylpentanoate + NADP+ <=> (R)-3-Hydroxy-3-methyl-2-oxopentanoate + NADPH + H+ (R05068, EC 1.1.1.86). Catalysed by ketol-acid reductoisomerase: AK972_5112.
(9) (R)-2,3-Dihydroxy-3-methylpentanoate => (S)-3-Methyl-2-oxopentanoic acid. (R)-2,3-Dihydroxy-3-methylpentanoate <=> (S)-3-Methyl-2-oxopentanoic acid + H2O (R05070, EC 4.2.1.9). Catalysed by dihydroxy-acid dehydratase: AK972_0130.
(10) (S)-3-Methyl-2-oxopentanoic acid <=> L-Isoleucine. L-Isoleucine + 2-Oxoglutarate <=> (S)-3-Methyl-2-oxopentanoic acid + L-Glutamate (R02199, EC 2.6.1.42). Catalysed by branched-chain amino acid aminotransferase: AK972_1818.

[Citrate cycle, first carbon oxidation, oxaloacetate => 2-oxoglutarate (module M00010, complete in this genome)]
(1) Oxaloacetate + Acetyl-CoA => Citrate. Citrate + CoA <=> Acetyl-CoA + H2O + Oxaloacetate (R00351, EC 2.3.3.1, 2.3.3.5). Catalysed by citrate synthase: AK972_1574; 2-methylcitrate synthase: AK972_4341.
(2) Citrate => Isocitrate. Citrate <=> cis-Aconitate + H2O (R01325, EC 4.2.1.3). Catalysed by aconitate hydratase: AK972_4255; aconitate hydratase 2 / 2-methylisocitrate dehydratase: AK972_2776. Then: Isocitrate <=> cis-Aconitate + H2O (R01900, EC 4.2.1.3). Catalysed by aconitate hydratase: AK972_4255; aconitate hydratase 2 / 2-methylisocitrate dehydratase: AK972_2776. Alternatively: Citrate <=> Isocitrate (R01324, EC 4.2.1.3). Catalysed by aconitate hydratase: AK972_4255; aconitate hydratase 2 / 2-methylisocitrate dehydratase: AK972_2776.
(3) Isocitrate => 2-Oxoglutarate. Isocitrate + NADP+ <=> Oxalosuccinate + NADPH + H+ (R01899, EC 1.1.1.42). Catalysed by isocitrate dehydrogenase: AK972_3644, AK972_3645. Then: Oxalosuccinate <=> 2-Oxoglutarate + CO2 (R00268, EC 1.1.1.42). Catalysed by isocitrate dehydrogenase: AK972_3644, AK972_3645. Alternatively: Isocitrate + NADP+ <=> 2-Oxoglutarate + CO2 + NADPH + H+ (R00267, EC 1.1.1.42). Catalysed by isocitrate dehydrogenase: AK972_3644, AK972_3645.

[Ornithine biosynthesis, glutamate => ornithine (module M00028, complete in this genome)]
(1) L-Glutamate => N-Acetyl-L-glutamate. Acetyl-CoA + L-Glutamate <=> CoA + N-Acetyl-L-glutamate (R00259, EC 2.3.1.1). Catalysed by glutamate N-acetyltransferase / amino-acid N-acetyltransferase: AK972_1092; amino-acid N-acetyltransferase: AK972_0066; N-acetylglutamate synthase: AK972_3285.
(2) N-Acetyl-L-glutamate => N-Acetyl-L-glutamate 5-phosphate. ATP + N-Acetyl-L-glutamate <=> ADP + N-Acetyl-L-glutamate 5-phosphate (R02649, EC 2.7.2.8). Catalysed by acetylglutamate kinase: AK972_6089.
(3) N-Acetyl-L-glutamate 5-phosphate => N-Acetyl-L-glutamate 5-semialdehyde. N-Acetyl-L-glutamate 5-semialdehyde + Orthophosphate + NADP+ <=> N-Acetyl-L-glutamate 5-phosphate + NADPH + H+ (R03443, EC 1.2.1.38). Catalysed by N-acetyl-gamma-glutamyl-phosphate reductase: AK972_0386, AK972_2592.
(4) N-Acetyl-L-glutamate 5-semialdehyde => N-Acetylornithine. N-Acetylornithine + 2-Oxoglutarate <=> N-Acetyl-L-glutamate 5-semialdehyde + L-Glutamate (R02283, EC 2.6.1.11). Catalysed by acetylornithine/N-succinyldiaminopimelate aminotransferase: AK972_0323, AK972_4190.
(5) N-Acetylornithine => L-Ornithine. N-Acetylornithine + H2O <=> Acetate + L-Ornithine (R00669, EC 3.5.1.16). Catalysed by acetylornithine deacetylase: AK972_0065, AK972_3293. Alternatively: N-Acetylornithine + L-Glutamate <=> L-Ornithine + N-Acetyl-L-glutamate (R02282, EC 2.3.1.35). Catalysed by glutamate N-acetyltransferase / amino-acid N-acetyltransferase: AK972_1092.

[Leucine biosynthesis, 2-oxoisovalerate => 2-oxoisocaproate (module M00432, complete in this genome)]
(1) 3-Methyl-2-oxobutanoic acid + Acetyl-CoA => alpha-Isopropylmalate. alpha-Isopropylmalate + CoA <=> Acetyl-CoA + 3-Methyl-2-oxobutanoic acid + H2O (R01213, EC 2.3.3.13). Catalysed by 2-isopropylmalate synthase: AK972_4842.
(2) alpha-Isopropylmalate => (2R,3S)-3-Isopropylmalate. alpha-Isopropylmalate <=> 2-Isopropylmaleate + H2O (R03968, EC 4.2.1.33). Catalysed by 3-isopropylmalate/(R)-2-methylmalate dehydratase large subunit: AK972_1717, AK972_3874; 3-isopropylmalate/(R)-2-methylmalate dehydratase small subunit: AK972_1718, AK972_3873. Then: (2R,3S)-3-Isopropylmalate <=> 2-Isopropylmaleate + H2O (R04001, EC 4.2.1.33). Catalysed by 3-isopropylmalate/(R)-2-methylmalate dehydratase large subunit: AK972_1717, AK972_3874; 3-isopropylmalate/(R)-2-methylmalate dehydratase small subunit: AK972_1718, AK972_3873.
(3) (2R,3S)-3-Isopropylmalate => 4-Methyl-2-oxopentanoate. (2R,3S)-3-Isopropylmalate + NAD+ <=> (2S)-2-Isopropyl-3-oxosuccinate + NADH + H+ (R04426, EC 1.1.1.85). Catalysed by 3-isopropylmalate dehydrogenase: AK972_3871. Then: 4-Methyl-2-oxopentanoate + CO2 <=> (2S)-2-Isopropyl-3-oxosuccinate (R01652). Non-enzymatic.

[Ectoine biosynthesis, aspartate => ectoine (module M00033, partly present)]
(1) L-Aspartate => 4-Phospho-L-aspartate. ATP + L-Aspartate <=> ADP + 4-Phospho-L-aspartate (R00480, EC 2.7.2.4). Catalysed by aspartate kinase: AK972_1304.
(2) 4-Phospho-L-aspartate => L-Aspartate 4-semialdehyde. L-Aspartate 4-semialdehyde + Orthophosphate + NADP+ <=> 4-Phospho-L-aspartate + NADPH + H+ (R02291, EC 1.2.1.11). Catalysed by aspartate-semialdehyde dehydrogenase: AK972_3870.
(3) L-Aspartate 4-semialdehyde => L-2,4-Diaminobutanoate. L-Glutamate + L-Aspartate 4-semialdehyde <=> 2-Oxoglutarate + L-2,4-Diaminobutanoate (R06977, EC 2.6.1.76). Catalysed by diaminobutyrate-2-oxoglutarate transaminase: AK972_1706.
(4) L-2,4-Diaminobutanoate => N(gamma)-Acetyldiaminobutyrate. Reaction R06978. No gene is listed for this step.
(5) N(gamma)-Acetyldiaminobutyrate => Ectoine. N(gamma)-Acetyldiaminobutyrate <=> H2O + Ectoine (R06979, EC 4.2.1.108). Catalysed by L-ectoine synthase: AK972_2782.

[Isoleucine biosynthesis, pyruvate => 2-oxobutanoate (module M00535, partly present)]
(1) Pyruvate => (R)-2-Methylmalate. Reaction R07399. No gene is listed for this step.
(2) (R)-2-Methylmalate => 2-Methylmaleate. (R)-2-Methylmalate <=> 2-Methylmaleate + H2O (R03896, EC 4.2.1.35). Catalysed by 3-isopropylmalate/(R)-2-methylmalate dehydratase large subunit: AK972_1717, AK972_3874; 3-isopropylmalate/(R)-2-methylmalate dehydratase small subunit: AK972_1718, AK972_3873.
(3) 2-Methylmaleate => D-erythro-3-Methylmalate. 2-Methylmaleate + H2O <=> D-erythro-3-Methylmalate (R03898, EC 4.2.1.35). Catalysed by 3-isopropylmalate/(R)-2-methylmalate dehydratase large subunit: AK972_1717, AK972_3874; 3-isopropylmalate/(R)-2-methylmalate dehydratase small subunit: AK972_1718, AK972_3873.
(4) D-erythro-3-Methylmalate => 2-Oxobutanoate. 2-Oxobutanoate + CO2 + NADH + H+ <=> D-erythro-3-Methylmalate + NAD+ (R00994, EC 1.1.1.85). Catalysed by 3-isopropylmalate dehydrogenase: AK972_3871.

[Further reactions]
  2-Oxoglutarate <=> L-Glutamate. L-Alanine + 2-Oxoglutarate <=> Pyruvate + L-Glutamate (R00258, EC 2.6.1.2). Catalysed by alanine-synthesizing transaminase: AK972_4091.
  Links 2-Oxoglutarate + L-Phenylalanine and L-Glutamate + Phenylpyruvate. L-Phenylalanine + 2-Oxoglutarate <=> Phenylpyruvate + L-Glutamate (R00694, EC 2.6.1.1). Catalysed by aspartate aminotransferase: AK972_3217, AK972_3728, AK972_3973; aspartate aminotransferase: AK972_1457.
  Links 2-Oxoglutarate + L-Tyrosine and L-Glutamate + 3-(4-Hydroxyphenyl)pyruvate. L-Tyrosine + 2-Oxoglutarate <=> 3-(4-Hydroxyphenyl)pyruvate + L-Glutamate (R00734, EC 2.6.1.1). Catalysed by aspartate aminotransferase: AK972_3217, AK972_3728, AK972_3973; aspartate aminotransferase: AK972_1457.
  2-Oxoglutarate => Succinyl-CoA. 2-Oxoglutarate + CoA + NAD+ <=> Succinyl-CoA + CO2 + NADH + H+ (R08549, EC 1.2.1.105). Catalysed by 2-oxoglutarate dehydrogenase E1 component: AK972_1579; dihydrolipoyl dehydrogenase: AK972_1581, AK972_1819; 2-oxoglutarate dehydrogenase E2 component (dihydrolipoamide succinyltransferase): AK972_1580.
  2-Oxoadipate => Glutaryl-CoA. 2-Oxoadipate + CoA + NAD+ <=> Glutaryl-CoA + CO2 + NADH + H+ (R01933, EC 1.2.1.-). Catalysed by dihydrolipoyl dehydrogenase: AK972_1581, AK972_1819; 2-oxoglutarate dehydrogenase E2 component (dihydrolipoamide succinyltransferase): AK972_1580.
  2-Oxoadipate <=> L-2-Aminoadipate. L-2-Aminoadipate + 2-Oxoglutarate <=> 2-Oxoadipate + L-Glutamate (R01939, EC 2.6.1.39). Catalysed by 2-aminoadipate transaminase: AK972_4041.
  Pyruvate => Acetyl-CoA. Pyruvate + CoA + NAD+ <=> Acetyl-CoA + CO2 + NADH + H+ (R00209, EC 1.2.1.104). Catalysed by pyruvate dehydrogenase E1 component: AK972_1868, AK972_2513, AK972_5455; dihydrolipoyl dehydrogenase: AK972_1581, AK972_1819; pyruvate dehydrogenase E2 component (dihydrolipoyllysine-residue acetyltransferase): AK972_5456.
  3-Methyl-2-oxobutanoic acid => 2-Methylpropanoyl-CoA. 3-Methyl-2-oxobutanoic acid + CoA + NAD+ <=> 2-Methylpropanoyl-CoA + CO2 + NADH + H+ (R01210, EC 1.2.1.25). Catalysed by 2-oxoisovalerate dehydrogenase E1 component subunit alpha: AK972_1822; 2-oxoisovalerate dehydrogenase E1 component subunit beta: AK972_1821; dihydrolipoyl dehydrogenase: AK972_1581, AK972_1819; 2-oxoisovalerate dehydrogenase E2 component (dihydrolipoyl transacylase): AK972_1820.
  2-Oxobutanoate <=> (S)-2-Aminobutanoate. (S)-2-Aminobutanoate + 2-Oxoglutarate <=> 2-Oxobutanoate + L-Glutamate (R10991, EC 2.6.1.42). Catalysed by branched-chain amino acid aminotransferase: AK972_1818.
  (S)-3-Methyl-2-oxopentanoic acid => (S)-2-Methylbutanoyl-CoA. (S)-3-Methyl-2-oxopentanoic acid + CoA + NAD+ <=> (S)-2-Methylbutanoyl-CoA + CO2 + NADH + H+ (R03171, EC 1.2.1.25). Catalysed by 2-oxoisovalerate dehydrogenase E1 component subunit alpha: AK972_1822; 2-oxoisovalerate dehydrogenase E1 component subunit beta: AK972_1821; dihydrolipoyl dehydrogenase: AK972_1581, AK972_1819; 2-oxoisovalerate dehydrogenase E2 component (dihydrolipoyl transacylase): AK972_1820.
  Oxaloacetate <=> L-Aspartate. L-Aspartate + 2-Oxoglutarate <=> Oxaloacetate + L-Glutamate (R00355, EC 2.6.1.1). Catalysed by aspartate aminotransferase: AK972_3217, AK972_3728, AK972_3973; aspartate aminotransferase: AK972_1457.
  alpha-Isopropylmalate => (2R,3S)-3-Isopropylmalate. (2R,3S)-3-Isopropylmalate <=> alpha-Isopropylmalate (R10170, EC 4.2.1.33). Catalysed by 3-isopropylmalate/(R)-2-methylmalate dehydratase large subunit: AK972_1717, AK972_3874; 3-isopropylmalate/(R)-2-methylmalate dehydratase small subunit: AK972_1718, AK972_3873.
  (2R,3S)-3-Isopropylmalate => 4-Methyl-2-oxopentanoate. (2R,3S)-3-Isopropylmalate + NAD+ <=> 4-Methyl-2-oxopentanoate + CO2 + NADH + H+ (R10052, EC 1.1.1.85). Catalysed by 3-isopropylmalate dehydrogenase: AK972_3871.
  4-Methyl-2-oxopentanoate <=> L-Leucine. L-Leucine + 2-Oxoglutarate <=> 4-Methyl-2-oxopentanoate + L-Glutamate (R01090, EC 2.6.1.42). Catalysed by branched-chain amino acid aminotransferase: AK972_1818.
  4-Methyl-2-oxopentanoate => 3-Methylbutanoyl-CoA. 4-Methyl-2-oxopentanoate + CoA + NAD+ <=> 3-Methylbutanoyl-CoA + CO2 + NADH + H+ (R01651, EC 1.2.1.25). Catalysed by 2-oxoisovalerate dehydrogenase E1 component subunit alpha: AK972_1822; 2-oxoisovalerate dehydrogenase E1 component subunit beta: AK972_1821; dihydrolipoyl dehydrogenase: AK972_1581, AK972_1819; 2-oxoisovalerate dehydrogenase E2 component (dihydrolipoyl transacylase): AK972_1820.
  L-Alanine <=> Pyruvate. L-Alanine + Glyoxylate <=> Pyruvate + Glycine (R00369, EC 2.6.1.-). Catalysed by 2-aminoadipate transaminase: AK972_4041.
  2-(2'-Methylthio)ethylmalic acid <=> 3-(2'-Methylthio)ethylmalic acid (R08620, EC 4.2.1.170). Catalysed by 3-isopropylmalate/(R)-2-methylmalate dehydratase large subunit: AK972_1717, AK972_3874.
  Links 2-Oxo-5-methylthiopentanoic acid and Homomethionine. 2-Oxo-5-methylthiopentanoic acid + L-Amino acid <=> Homomethionine + 2-Oxo acid (R08622, EC 2.6.1.-). Catalysed by branched-chain amino acid aminotransferase: AK972_1818.
  2-(3'-Methylthio)propylmalic acid <=> 3-(3'-Methylthio)propylmalic acid (R08624, EC 4.2.1.170). Catalysed by 3-isopropylmalate/(R)-2-methylmalate dehydratase large subunit: AK972_1717, AK972_3874.
  Links 2-Oxo-6-methylthiohexanoic acid and Dihomomethionine. 2-Oxo-6-methylthiohexanoic acid + L-Amino acid <=> Dihomomethionine + 2-Oxo acid (R08626, EC 2.6.1.-). Catalysed by branched-chain amino acid aminotransferase: AK972_1818.
  2-(4'-Methylthio)butylmalic acid <=> 3-(4'-Methylthio)butylmalic acid (R08628, EC 4.2.1.170). Catalysed by 3-isopropylmalate/(R)-2-methylmalate dehydratase large subunit: AK972_1717, AK972_3874.
  2-(5'-Methylthio)pentylmalic acid <=> 3-(5'-Methylthio)pentylmalic acid (R08634, EC 4.2.1.170). Catalysed by 3-isopropylmalate/(R)-2-methylmalate dehydratase large subunit: AK972_1717, AK972_3874.
  2-(6'-Methylthio)hexylmalic acid <=> 3-(6'-Methylthio)hexylmalic acid (R08641, EC 4.2.1.170). Catalysed by 3-isopropylmalate/(R)-2-methylmalate dehydratase large subunit: AK972_1717, AK972_3874.
  2-(7'-Methylthio)heptylmalic acid <=> 3-(7'-Methylthio)heptylmalic acid (R08645, EC 4.2.1.170). Catalysed by 3-isopropylmalate/(R)-2-methylmalate dehydratase large subunit: AK972_1717, AK972_3874.

[Modules complete in this genome]
  Valine/isoleucine biosynthesis, pyruvate => valine / 2-oxobutanoate => isoleucine (M00019)
  Ornithine biosynthesis, glutamate => ornithine (M00028)
  Citrate cycle, first carbon oxidation, oxaloacetate => 2-oxoglutarate (M00010)
  Citrate cycle, second carbon oxidation, 2-oxoglutarate => oxaloacetate (M00011)
  Leucine biosynthesis, 2-oxoisovalerate => 2-oxoisocaproate (M00432)
  Pyruvate oxidation, pyruvate => acetyl-CoA (M00307)

[Related pathways]
  Citrate cycle (TCA cycle); Arginine biosynthesis; Alanine, aspartate and glutamate metabolism; Glycine, serine and threonine metabolism; Cysteine and methionine metabolism; Valine, leucine and isoleucine biosynthesis; Lysine biosynthesis; Lysine degradation; Pyruvate metabolism; Propanoate metabolism; Methane metabolism
